AGORA2 Enterococcus faecalis ATCC 19433, a genome-scale metabolic model of Enterococcus faecalis ATCC 19433: subsystems with one or two reactions

Zeatin biosynthesis
1. 2-Isopentenyl-diphosphate:ATP delta2-isopentenyltransferase
   ATP + Dimethylallyl diphosphate + H+ ⇌ Isopentenyladenosine-5-triphosphate + Diphosphate  (cytosol)
   Genes: WP_002387594.1 or WMC_RS17500
2. 2-Isopentenyl-diphosphate:ADP delta2-isopentenyltransferase
   ADP + Dimethylallyl diphosphate + H+ ⇌ Isopnetenyladenosine-5-diphosphate + Diphosphate  (cytosol)
   Genes: WP_002387594.1 or WMC_RS17500

Cyanoamino acid metabolism
1. 3-cyano-L-alanine carboxy-lyase (3-aminopropiononitrile-forming)
   L-3-Cyanoalanine + 2 H+ ⇌ 3-Aminopropiononitrile + CO2  (cytosol)
   Genes: WP_002388895.1
2. (Z)-phenylacetaldehyde-oxime hydro-lyase
   (Z)-Phenylacetaldehyde oxime ⇌ Benzyl cyanide + H2O  (cytosol)
   Genes: WMC_RS07035 or WP_002388905.1

Carbon fixation pathways in prokaryotes
1. 3-Hydroxypropionyl-CoA hydro-lyase
   3-hydroxypropanoyl-CoA(4-) ⇌ H2O + acryloyl-CoA(4-)  (cytosol)
   Genes: WP_002357164.1

Aminobenzoate degradation
1. 4-Nitrophenyl phosphate phosphohydrolase, EC 3.1.3.1, 3.1.3.2, 3.1.3.41
   4-nitrophenyl phosphate(2-) + H2O → H+ + phosphate + 4-Hydroxynitrobenzene, p-Nitrophenol  (cytosol)
   Genes: WP_002365280.1 or WP_002363788.1 or WMC_RS16205 or WP_002360109.1
2. Mandelonitrile benzaldehyde-lyase
   Benzaldehyde cyanohydrin ⇌ Benzaldehyde + hydrogen cyanide  (cytosol)
   Genes: WP_002388302.1 or WP_002362827.1 or WP_002354907.1

Tropane, piperidine and pyridine alkaloid biosynthesis
1. acetyl-CoA:pseudotropine O-acetyltransferase
   Acetyl-CoA + Pseudotropine ⇌ Acetylpseudotropine + CoA  (cytosol)
   Genes: WMC_RS10835
2. acyl-CoA:pseudotropine O-acyltransferase
   Acyl coenzyme A + Pseudotropine ⇌ CoA + H+ + O-Acylpseudotropine  (cytosol)
   Genes: WMC_RS10835

Ascorbate and aldarate metabolism
1. L-ascorbate 6-phosphate lactonase, EC 3.1.1.-
   L-ascorbate-6-phosphate + H2O → 3-keto-L-gulonate-6-phosphate + H+  (cytosol)
   Genes: WMC_RS08500
2. galactarate dehydratase, EC 4.2.1.42
   D-Galactarate → 5-Dehydro-4-deoxy-D-glucarate + H2O  (cytosol)
   Genes: WP_002411418.1 or WMC_RS12865 or WP_002359895.1 or WMC_RS12950

Atrazine degradation
1. biuret amidohydrolase
   Biuret + H2O ⇌ Allophanate + Ammonium  (cytosol)
   Genes: WMC_RS16940 or WMC_RS16665 or WP_002354981.1 or WP_002389420.1
2. Biuret amidohydrolase
   Biuret + H2O + H+ ⇌ CO2 + Ammonium + Urea  (cytosol)
   Genes: WP_002389420.1 or WP_002354981.1 or WMC_RS16665 or WMC_RS16940

C5-branched dibasic acid metabolism
1. (3S)-citryl-CoA oxaloacetate-lyase (acetyl-CoA-forming)
   (3S)-Citryl-CoA ⇌ Acetyl-CoA + H+ + Oxaloacetate  (cytosol)
   Genes: WP_002375722.1
2. methyloxaloacetate carboxy-lyase (2-oxobutanoate-forming)
   2-Oxobutanoate + CO2 ⇌ H+ + Methyloxaloacetate  (cytosol)
   Genes: WP_002355778.1 or WMC_RS07275

Caffeine metabolism
1. Caffeate carboxy-lyase
   trans-caffeate + H+ ⇌ 3,4-Dihydroxystyrene + CO2  (cytosol)
   Genes: WP_002388895.1

Toluene degradation
1. 4-Carboxymethyl-4-methylbut-2-en-1,4-olide methylmutase
   4-Methylmuconolactone ⇌ 3-Methylmuconolactone  (cytosol)
   Genes: WP_002384434.1

Nicotine degradation
1. 2,3-Dimethylmalate pyruvate-lyase
   2,3-Dimethylmalate ⇌ Propionate + Pyruvate  (cytosol)
   Genes: WP_002355319.1

Vitamin C metabolism
1. 2, 3-Dioxo-L-Gulonate Decarboxylase (L-Lyxonate-Forming), EC 4.1.1.-
   (4R,5S)-4,5,6-trihydroxy-2,3-dioxohexanoate + H2O → CO2 + L-lyxonate  (cytosol)
   Genes: WP_002388895.1
2. 2, 3-Dioxo-L-Gulonate Decarboxylase (L-Xylonate-Forming), EC 4.1.1.-
   (4R,5S)-4,5,6-trihydroxy-2,3-dioxohexanoate + H2O → CO2 + L-xylonate  (cytosol)
   Genes: WP_002388895.1

Heparan sulfate degradation
1. B-galactosidase (Lactulose)
   H2O + Lactulose → D-Fructose + D-Galactose  (cytosol)
   Genes: 1169286.3.1621_15.peg

Bile acid metabolism
1. Glycodeoxycholate hydrolysis by bile salt hydrolase (EC 3.5.1.24)
   Glycodeoxycholic Acid + H2O → deoxycholic acid + Glycine + H+  (extracellular space)
   Genes: WP_002410015.1 or WP_002400942.1 or WP_010816176.1 or WMC_RS15825 or WP_002366997.1 or WP_025187662.1 or WP_002357562.1
2. Taurodeoxycholate hydrolysis by bile salt hydrolase (EC 3.5.1.24)
   H2O + Taurodeoxycholic acid → deoxycholic acid + Taurine  (extracellular space)
   Genes: WMC_RS15825 or WP_002357562.1 or WP_002366997.1 or WP_025187662.1 or WP_002400942.1 or WP_010816176.1 or WP_002410015.1

Geraniol degradation
1. geranyl-diphosphate diphosphate-lyase [(3R)-linalool-forming]
   Geranyl diphosphate + H2O ⇌ (3R)-Linalool + Diphosphate  (cytosol)
   Genes: WP_002355823.1 or WMC_RS07455
2. geranial:NAD+ oxidoreductase
   H2O + NAD+ + trans-Citral ⇌ Geranic acid + 2 H+ + NADH  (cytosol)
   Genes: WP_002381968.1 or WMC_RS08780

tRNA Charging
1. glutamyl-tRNA reductase, EC 1.2.1.70
   L-Glutamyl-tRNA(Glu) + H+ + NADPH → L-Glutamate 1-semialdehyde + NADP+ + tRNA (Glu)  (cytosol)
2. Glutamyl-tRNA synthetase, EC 6.1.1.17
   ATP + L-glutamate + tRNA (Glu) → AMP + L-Glutamyl-tRNA(Glu) + Diphosphate  (cytosol)
   Genes: WMC_RS03820

Tetrahydrobiopterin metabolism
1. GTP Cyclohydrolase I, EC 3.5.4.16
   GTP + H2O → 7,8-dihydroneopterin 3-triphosphate(4-) + Formate + H+  (cytosol)
   Genes: 1169286.3.2795_1.peg

Xylene degradation
1. 2-Hydroxy-3-carboxy-6-oxo-7-methylocta-2,4-dienoate carboxy-lyase
   2-Hydroxy-3-carboxy-6-oxo-7-methylocta-2,4-dienoate + H+ ⇌ 2-Hydroxy-6-oxo-7-methylocta-2,4-dienoate + CO2  (cytosol)
   Genes: WP_002388895.1

Glycosphingolipid metabolism
1. Beta-Galactosidase, EC 3.2.1.23
   gibberellin A1(1-) + H2O → GA2 + D-Galactose  (cytosol)
   Genes: WP_002297670.1 or WMC_RS11515 or WP_002360118.1

Biosynthesis of siderophore group nonribosomal peptides
1. isochorismatase, EC 3.3.2.1
   H2O + Isochorismate → 2,3-Dihydro-2,3-dihydroxybenzoate + Pyruvate  (cytosol)
   Genes: WMC_RS05630 or WP_002355386.1 or WP_002389413.1 or WMC_RS16785

Lipopolysaccharide biosynthesis
1. 3-deoxy-manno-octulosonate cytidylyltransferase, EC 2.7.7.38
   CTP + 3-Deoxy-D-manno-2-octulosonate → CMP-3-deoxy-D-manno-octulosonate + Diphosphate  (cytosol)
   Genes: WMC_RS14195 or WP_002359680.1
2. dTDP-4-dehydrorhamnose reductase, reversible, EC 1.1.1.133
   dTDP-4-dehydro-6-deoxy-L-mannose(2-) + H+ + NADPH ⇌ dTDP-L-rhamnose + NADP+  (cytosol)
   Genes: WMC_RS12945 or WMC_RS12945

Histone phosphorylation
1. [Protein]-L-serine epimerase
   Protein serine ⇌ [Protein]-D-serine  (cytosol)
   Genes: WMC_RS08480 or WP_010708642.1
2. ATP:protein-L-histidine N(pi)-phosphotransferase
   ATP + Protein histidine → ADP + H+ + Protein N-pros-phosphohistidine  (cytosol)
   Genes: WMC_RS12230 or WP_002357064.1

Limonene and pinene degradation
1. cis-2-Methyl-5-isopropylhexa-2,5-dienal dehydrogenase
   cis-2-Methyl-5-isopropylhexa-2,5-dienal + H2O + NAD+ ⇌ cis-2-Methyl-5-isopropylhexa-2,5-dienoic acid + 2 H+ + NADH  (cytosol)
   Genes: WMC_RS08780 or WP_002381968.1
2. trans-2-Methyl-5-isopropylhexa-2,5-dienal dehydrogenase
   H2O + NAD+ + trans-2-Methyl-5-isopropylhexa-2,5-dienal ⇌ 2 H+ + NADH + trans-2-Methyl-5-isopropylhexa-2,5-dienoic acid  (cytosol)
   Genes: WP_002381968.1 or WMC_RS08780

Primary amine metabolism
1. N-Methyl-2-oxoglutaramate methylamidohydrolase
   H2O + N-Methyl-2-oxoglutaramate ⇌ 2-Oxoglutarate + methylammonium  (cytosol)
   Genes: WP_002372831.1 or WP_002409591.1

Chloroalkane and chloroalkene degradation
1. 3-oxopropanoate synthase, EC 4.1.1.-
   Acetaldehyde + CO2 → H+ + 3-oxopropanoate  (cytosol)
   Genes: WP_002388895.1

Unassigned
1. Oxaloacetate Decarboxylase, EC 1.1.1.38, 1.1.1.40, 4.1.1.-, 4.1.1.3
   H+ + Oxaloacetate → CO2 + Pyruvate  (cytosol)
   Genes: WMC_RS03515 or WMC_RS03555 or WMC_RS03550 or WMC_RS03510 or (WP_002355778.1 or WMC_RS07275)
2. ATP:(R)-Glycerate 3-Phosphotransferase Ec:2.7.1.31
   ATP + D-glycerate → 3-Phospho-D-glycerate + ADP + H+  (cytosol)
   Genes: WMC_RS14735 or WP_002356517.1

Oxidative phosphorylation
1. Inorganic Diphosphatase, EC 3.6.1.1
   H2O + Diphosphate → H+ + 2 phosphate  (cytosol)
   Genes: WMC_RS10595 or WP_002389230.1

Lipoate metabolism
1. RE1944, EC 2.3.1.65
   ATP + Lipoate ⇌ lipoyl-AMP(1-) + Diphosphate  (cytosol)
   Genes: WMC_RS15180 or WMC_RS06130

ROS detoxification
1. Superoxide Dismutase, EC 1.15.1.1
   2 H+ + 2 superoxide → Hydrogen peroxide + O2  (cytosol)
   Genes: WMC_RS05470 or WP_002361201.1
2. hydrogen peroxide reductase (thioredoxin), EC 1.11.1.7
   Hydrogen peroxide + Reduced thioredoxin → 2 H2O + Oxidized thioredoxin  (cytosol)
   Genes: WP_002389615.1 or WP_002369662.1 or WMC_RS09895 or WP_002330914.1

Taurine and hypotaurine metabolism
1. Hypotaurine:NAD+ Oxidoreductase
   H2O + Hypotaurine + NAD+ ⇌ H+ + NADH + Taurine  (cytosol)
   Genes: WP_002381009.1
2. L-arginine:taurine amidinotransferase
   L-arginine + Taurine ⇌ Ornithine + Taurocyamine  (cytosol)
   Genes: WMC_RS03450 or WMC_RS13615

CoA catabolism
1. ATP:Pantothenate 4-Phosphotransferase, EC 2.7.1.33
   N-[(R)-pantothenoyl]-L-cysteinate + ATP ⇌ N-((R)-4-Phosphopantothenoyl)-L-cysteine + ADP + H+  (cytosol)
   Genes: WMC_RS04175

Bile acid synthesis
1. Alcohol Dehydrogenase Bile Acid Biosynthesis
   NAD+ + 5beta-cholestane-3alpha,7alpha,26-triol ⇌ H+ + NADH + 3alpha,7alpha-dihydroxy-5beta-cholestan-26-al  (cytosol)
   Genes: WP_002409953.1 or WMC_RS07260 or WMC_RS10705 or WP_010816200.1